One subsystem of SRR9205796.asm1 (Gibbons-Lab/2021_microbiome_course_data), a genome-scale metabolic model of an organism or community that the file does not name: 40 reactions and 7 genes.
The model file names no subsystems; reactions are grouped by the subsystem or pathway that their identifiers have in BiGG, VMH, KEGG or MetaCyc, so a group may be only a fragment of its pathway.

- 1,4-alpha-D-glucan [extracellular space] → 1,4-alpha-D-glucan [periplasm]. 1,4-alpha-D-glucan transport via diffusion (extracellular to periplasm) irreversible (EC 2.4.1.161), no gene assigned. MetaNetX MNXR94694.
- 2,5-diketo-D-gluconate [extracellular space] ⇌ 2,5-diketo-D-gluconate [periplasm]. 2 5 diketo D gluconate transport via diffusion  extracellular to periplasm, no gene assigned.
- 2-Dehydro-D-gluconate [extracellular space] ⇌ 2-Dehydro-D-gluconate [periplasm]. Ketogluconate transport via diffusion  extracellular to periplasm, no gene assigned. MetaNetX MNXR94791.
- 4 Oxopentanoate [extracellular space] ⇌ 4 Oxopentanoate [periplasm]. 4 Oxopentanoate transport via diffusion, no gene assigned.
- Ampicillin [extracellular space] ⇌ Ampicillin [periplasm]. Ampicilin transport  extracellular, no gene assigned.
- L-Carnosine [extracellular space] ⇌ L-Carnosine [periplasm]. L Carnosine transport via diffusion  extracellular to periplasm, no gene assigned.
- Chloramphenicol [periplasm] + H+ [periplasm] → Chloramphenicol [extracellular space] + H+ [cytosol]. Chloramphenicol transport via TolC system, encoded by k141_38_8 or (k141_18_23 and k141_98_76) or (k141_18_23 and k141_18_24 and k141_98_76). MetaNetX MNXR96809.
- Carbon monoxide [extracellular space] ⇌ Carbon monoxide [periplasm]. Co transport via diffusion (extracellular to periplasm), spontaneous (no gene). MetaNetX MNXR96863.
- Doxorubicin [periplasm] + H+ [periplasm] → Doxorubicin [extracellular space] + H+ [cytosol]. Doxorubicin transport via TolC system, encoded by k141_18_23 and k141_98_76. MetaNetX MNXR97761.
- Fe(III)dicitrate [extracellular space] + H+ [periplasm] → Fe(III)dicitrate [periplasm] + H+ [cytosol]. Ferric-dicitrate transport via ton system (extracellular), encoded by k141_16_11. MetaNetX MNXR99509.
- Fe-enterobactin [extracellular space] + H+ [periplasm] → Fe-enterobactin [periplasm] + H+ [cytosol]. Fe-enterobactin transport via ton system (extracellular), encoded by k141_16_18. MetaNetX MNXR99549.
- Fusidic acid [periplasm] + H+ [periplasm] → Fusidic acid [extracellular space] + H+ [cytosol]. Fusidic acid transport via TolC system, encoded by k141_18_23 and k141_98_76. MetaNetX MNXR99718.
- Bicarbonate [extracellular space] ⇌ Bicarbonate [periplasm]. Bicarbonate transport via diffusion (extracellular to periplasm), no gene assigned. Rhea 28695, 28696; MetaNetX MNXR100484.
- Heptanoate [extracellular space] → Heptanoate [periplasm]. Heptanoate transport via diffusion  extracellular to periplasm, no gene assigned.
- Maltose [extracellular space] → Maltose [periplasm]. MaltoseMaltotriose transport via diffusion (extracellular to periplasm) irreversible, no gene assigned. Rhea 33171, 33172; MetaNetX MNXR101364.
- M-Xylene [extracellular space] ⇌ M-Xylene [periplasm]. M xylene  outer membrane porin transport, no gene assigned. MetaNetX MNXR101794.
- Nitrogen [extracellular space] ⇌ Nitrogen [periplasm]. Nitrogen exchange, diffusion (extra-organism to periplasm), no gene assigned. MetaNetX MNXR101799.
- 10 Phenyldecanoic acid [extracellular space] → 10 Phenyldecanoic acid [periplasm]. 1  Phenyldecanoic acid transport via diffusion  extracellular to periplasm, no gene assigned.
- 7 Phenylheptanoic acid [extracellular space] → 7 Phenylheptanoic acid [periplasm]. 7 Phenylheptanoic acid transport via diffusion  extracellular to periplasm, no gene assigned.
- 6 Phenylhexanoic acid [extracellular space] → 6 Phenylhexanoic acid [periplasm]. 6 Phenylhexanoic transport via diffusion  extracellular to periplasm, no gene assigned.
- 9 Phenylnonanoic acid [extracellular space] → 9 Phenylnonanoic acid [periplasm]. 9 Phenylnonanoic acid transport via diffusion  extracellular to periplasm, no gene assigned.
- 8 Phenyloctanoic acid [extracellular space] → 8 Phenyloctanoic acid [periplasm]. 8 Phenyloctanoic acid transport via diffusion  extracellular to periplasm, no gene assigned.
- 5 phenylvaleric acid [extracellular space] → 5 phenylvaleric acid [periplasm]. 5 Phenylvaleric acid transport via diffusion  extracellular to periplasm, no gene assigned.
- Pentanoate [extracellular space] ⇌ Pentanoate [periplasm]. Pentanoate transport via diffusion (extracellular to periplasm), no gene assigned. MetaNetX MNXR103320.
- P-methyltoluene [extracellular space] ⇌ P-methyltoluene [periplasm]. P xylene  outer membrane porin transport, no gene assigned. MetaNetX MNXR103388.
- 3 Hydroxy 10 phenyldecanoic acid [periplasm] ⇌ 3 Hydroxy 10 phenyldecanoic acid [extracellular space]. R 3 Hydroxyphenyl acid transport diffusion C100  extracellularperiplasm, no gene assigned.
- 3 Hydroxy 5 phenylpentanoic acic [periplasm] ⇌ 3 Hydroxy 5 phenylpentanoic acic [extracellular space]. R 3 Hydroxyphenyl acid transport diffusion C50  extracellularperiplasm, no gene assigned.
- 3 Hydroxy 6 phenylhexanoic acid [periplasm] ⇌ 3 Hydroxy 6 phenylhexanoic acid [extracellular space]. R 3 Hydroxyphenyl acid transport diffusion C60  extracellularperiplasm, no gene assigned.
- 3 Hydroxy 7 phenylheptanoic acid [periplasm] ⇌ 3 Hydroxy 7 phenylheptanoic acid [extracellular space]. R 3 Hydroxyphenyl acid transport diffusion C70  extracellularperiplasm, no gene assigned.
- 3 Hydroxy 8 phenyloctanoic acid [periplasm] ⇌ 3 Hydroxy 8 phenyloctanoic acid [extracellular space]. R 3 Hydroxyphenyl acid transport diffusion C80  extracellularperiplasm, no gene assigned.
- 3 Hydroxy 9 phenylnonanoic acid [periplasm] ⇌ 3 Hydroxy 9 phenylnonanoic acid [extracellular space]. R 3 Hydroxyphenyl acid transport diffusion C90  extracellularperiplasm, no gene assigned.
- H+ [periplasm] + Salmochelin-S4-Fe-III [extracellular space] → H+ [cytosol] + Salmochelin-S4-Fe-III [periplasm]. Salmochelin S4 Fe III transport via ton system extracellular, encoded by k141_16_11. MetaNetX MNXR104258.
- H+ [periplasm] + Siroheme [extracellular space] → H+ [cytosol] + Siroheme [periplasm]. Siroheme ton dependend transport system  extracellular to periplasm, encoded by k141_47_79.
- 2 4 6 Trinitrotoluene [extracellular space] → 2 4 6 Trinitrotoluene [periplasm]. Trinitrotoluene transport via diffusion  extracellular to periplasm  irreversible, no gene assigned.
- Toluene [extracellular space] ⇌ Toluene [periplasm]. Toluene  outer membrane porin transport, no gene assigned. MetaNetX MNXR104917.
- H+ [periplasm] + Tetracycline [periplasm] → H+ [cytosol] + Tetracycline [extracellular space]. Tetracycline transport via TolC system, encoded by k141_38_8 or (k141_18_23 and k141_98_76) or (k141_18_23 and k141_18_24 and k141_98_76). MetaNetX MNXR104977.
- Novobiocin [extracellular space] ⇌ Novobiocin [periplasm]. Novobiocin transport via diffusion (extracellular to periplasm), spontaneous (no gene). Rhea 35175, 35176; MetaNetX MNXR102008.
- H+ [periplasm] + Novobiocin [periplasm] → H+ [cytosol] + Novobiocin [extracellular space]. Novobiocin transport via TolC system, encoded by k141_18_23 and k141_98_76. MetaNetX MNXR102009.
- Protoheme [periplasm] → Protoheme [extracellular space]. Protoheme transport irreversible out via diffusion (periplasm to extracellular), no gene assigned. MetaNetX MNXR102625.
- H+ [periplasm] + Protoheme [extracellular space] → H+ [cytosol] + Protoheme [periplasm]. Heme ton dependend transport system  extracellular to periplasm, encoded by k141_47_79.

Genes: k141_38_8, k141_18_23, k141_98_76, k141_18_24, k141_16_11, k141_16_18, k141_47_79

Subsystem: Transport, Outer Membrane